A KEGG organism pathway
Organism: Citrobacter sp. CFNIH10 (Prokaryotes > Bacteria > Enterobacteria > Citrobacter) (part 9 of 10)
Genes are placed on KEGG's reference pathway by orthology. The organism may not use every step.

Further reactions:
* 3-Oxopimeloyl-CoA <=> Glutaryl-CoA. 3-Oxopimeloyl-CoA + CoA <=> Glutaryl-CoA + Acetyl-CoA (R05586, EC 2.3.1.16). Catalysed by acetyl-CoA acyltransferase: fadA, fadI.
* Biotin <=> Biotinyl-5'-AMP. ATP + Biotin <=> Diphosphate + Biotinyl-5'-AMP (R01074, EC 6.3.4.15). Catalysed by BirA family transcriptional regulator, biotin operon repressor / biotin---[acetyl-CoA-carboxylase] ligase: C2U53_11215.
* Biotinyl-5'-AMP <=> Holo-[carboxylase]. Biotinyl-5'-AMP + Apo-[carboxylase] <=> AMP + Holo-[carboxylase] (R05145, EC 6.3.4.15). Catalysed by BirA family transcriptional regulator, biotin operon repressor / biotin---[acetyl-CoA-carboxylase] ligase: C2U53_11215.
* Urea <=> HCO3-. Urea + 2 H2O <=> HCO3- + 2 Ammonia (R13420, EC 3.5.1.5). Catalysed by urease subunit alpha: ureC (C2U53_06055); urease subunit beta: C2U53_06060; urease subunit gamma: C2U53_06065.
* HCO3- <=> CO2. HCO3- + H+ <=> CO2 + H2O (R10092, EC 4.2.1.1). Catalysed by carbonic anhydrase: C2U53_04210, C2U53_28145; carbonic anhydrase: C2U53_07000.
* ADP-glucose <=> alpha-Maltose 1-phosphate. ADP-glucose + D-Glucose 1-phosphate <=> ADP + alpha-Maltose 1-phosphate (R11530, EC 2.4.1.342). Catalysed by alpha-maltose-1-phosphate synthase: C2U53_10035.
* Starch <=> Dextrin. Starch <=> Dextrin + Maltose (R02112, EC 3.2.1.1). Catalysed by alpha-amylase: C2U53_08765, C2U53_25090.
* Maltodextrin <=> Maltose. Maltodextrin + H2O <=> Maltose (R11262, EC 3.2.1.1). Catalysed by alpha-amylase: C2U53_08765, C2U53_25090.
* Maltose <=> D-Glucose. Maltose + H2O <=> 2 D-Glucose (R00028, EC 3.2.1.20). Catalysed by alpha-glucosidase: C2U53_15540, C2U53_18260.
* Maltose <=> D-Glucose. Amylose + n D-Glucose <=> n Maltose (R05196, EC 2.4.1.25). Catalysed by 4-alpha-glucanotransferase: C2U53_07685.
* Tetrahydrobiopterin <=> 7,8-Dihydrobiopterin. Tetrahydrobiopterin + NADP+ <=> 7,8-Dihydrobiopterin + NADPH + H+ (R11765, EC 1.5.1.3). Catalysed by dihydrofolate reductase: C2U53_04630.
* O-Acetyl-L-serine <=> S-Sulfo-L-cysteine. O-Acetyl-L-serine + Thiosulfate <=> S-Sulfo-L-cysteine + Acetate (R03132, EC 2.5.1.144). Catalysed by S-sulfo-L-cysteine synthase (O-acetyl-L-serine-dependent): cysM (C2U53_28470).
* Naringenin <=> Naringenin 7-O-beta-D-glucoside. Naringenin 7-O-beta-D-glucoside + H2O <=> Naringenin + beta-D-Glucose (R13081, EC 3.2.1.21). Catalysed by beta-glucosidase: C2U53_26605.
* N-Acetylneuraminate <=> N-Acetyl-D-mannosamine. N-Acetylneuraminate <=> N-Acetyl-D-mannosamine + Pyruvate (R01811, EC 4.1.3.3). Catalysed by N-acetylneuraminate lyase: nanA (C2U53_06785).
* (S)-4-Hydroxymandelonitrile <=> Dhurrin. Dhurrin + H2O <=> (S)-4-Hydroxymandelonitrile + beta-D-Glucose (R10035, EC 3.2.1.21). Catalysed by beta-glucosidase: C2U53_26605.
* Reduced FMN <=> FMN. Reduced FMN + NADP+ <=> FMN + NADPH + H+ (R05706, EC 1.5.1.38). Catalysed by FMN reductase: C2U53_19390.
* Reduced FMN <=> Prenylated FMNH2. Dimethylallyl phosphate + Reduced FMN <=> Prenylated FMNH2 + Orthophosphate (R11225, EC 2.5.1.129). Catalysed by flavin prenyltransferase: C2U53_03545, C2U53_27520.
* L-Ribulose 5-phosphate <=> L-Ribulose. ATP + L-Ribulose <=> ADP + L-Ribulose 5-phosphate (R02439, EC 2.7.1.16). Catalysed by L-ribulokinase: araB.
* S-(Hydroxymethyl)glutathione <=> S-Formylglutathione. S-(Hydroxymethyl)glutathione + NAD+ <=> S-Formylglutathione + NADH + H+ (R06983, EC 1.1.1.284). Catalysed by S-(hydroxymethyl)glutathione dehydrogenase / alcohol dehydrogenase: C2U53_22605.
* S-Formylglutathione <=> Formate. S-Formylglutathione + H2O <=> Formate + Glutathione (R00527, EC 3.1.2.12). Catalysed by S-formylglutathione hydrolase: fghA (C2U53_26750).
* Trimethylamine <=> Trimethylamine N-oxide. Trimethylamine + 2 Ferricytochrome c + H2O <=> Trimethylamine N-oxide + 2 Ferrocytochrome c + 2 H+ (R02560, EC 1.7.2.3). Catalysed by trimethylamine-N-oxide reductase (cytochrome c): C2U53_13140.
* Molybdoenzyme molybdenum cofactor <=> Guanylyl molybdenum cofactor. Molybdoenzyme molybdenum cofactor + GTP <=> Guanylyl molybdenum cofactor + Diphosphate (R11581, EC 2.7.7.77). Catalysed by molybdenum cofactor guanylyltransferase: mobA (C2U53_10465).
* Molybdoenzyme molybdenum cofactor <=> Cytidylyl molybdenum cofactor. Molybdoenzyme molybdenum cofactor + CTP <=> Cytidylyl molybdenum cofactor + Diphosphate (R11582, EC 2.7.7.76). Catalysed by molybdenum cofactor cytidylyltransferase: mocA (C2U53_14065).
* 5-Oxoproline <=> L-Glutamate. ATP + 5-Oxoproline + 2 H2O <=> ADP + Orthophosphate + L-Glutamate (R00251, EC 3.5.2.9). Catalysed by 5-oxoprolinase (ATP-hydrolysing) subunit A: C2U53_17060; 5-oxoprolinase (ATP-hydrolysing) subunit B: C2U53_17050; 5-oxoprolinase (ATP-hydrolysing) subunit C: C2U53_17055.
* Propanoate <=> Propanoyl-CoA. ATP + Propanoate + CoA <=> AMP + Diphosphate + Propanoyl-CoA (R00925, EC 6.2.1.1, 6.2.1.17). Catalysed by acetyl-CoA synthetase: acs; propionyl-CoA synthetase: prpE (C2U53_15250).
* Propanoate <=> Propanoyl phosphate. ATP + Propanoate <=> ADP + Propanoyl phosphate (R01353, EC 2.7.2.1, 2.7.2.15). Catalysed by acetate kinase: C2U53_27440; propionate kinase: C2U53_06265; propionate kinase: C2U53_26090.
* D-Galactosamine 6-phosphate <=> D-Tagatose 6-phosphate. D-Galactosamine 6-phosphate + H2O <=> D-Tagatose 6-phosphate + Ammonia (R08365, EC 3.5.99.-). Catalysed by D-galactosamine 6-phosphate deaminase/isomerase: C2U53_06385.
* D-Tagatose 6-phosphate <=> D-Tagatose 1,6-bisphosphate. D-Tagatose 6-phosphate + ATP <=> D-Tagatose 1,6-bisphosphate + ADP (R03236, EC 2.7.1.11). Catalysed by 6-phosphofructokinase 1: C2U53_10700, pfkA; 6-phosphofructokinase 2: C2U53_21110.
* D-Tagatose 1,6-bisphosphate <=> D-Glyceraldehyde 3-phosphate. D-Tagatose 1,6-bisphosphate <=> Glycerone phosphate + D-Glyceraldehyde 3-phosphate (R01069, EC 4.1.2.40). Catalysed by tagatose 1,6-diphosphate aldolase GatY/KbaY: C2U53_06390; D-tagatose-1,6-bisphosphate aldolase subunit GatZ/KbaZ: C2U53_06355.
* D-Tagatose 6-phosphate <=> D-Tagatose 1,6-bisphosphate. CTP + D-Tagatose 6-phosphate <=> CDP + D-Tagatose 1,6-bisphosphate (R03237, EC 2.7.1.11). Catalysed by 6-phosphofructokinase 1: C2U53_10700, pfkA; 6-phosphofructokinase 2: C2U53_21110.
* D-Tagatose 6-phosphate <=> D-Tagatose 1,6-bisphosphate. UTP + D-Tagatose 6-phosphate <=> UDP + D-Tagatose 1,6-bisphosphate (R03238, EC 2.7.1.11). Catalysed by 6-phosphofructokinase 1: C2U53_10700, pfkA; 6-phosphofructokinase 2: C2U53_21110.
* D-Tagatose 6-phosphate <=> D-Tagatose 1,6-bisphosphate. ITP + D-Tagatose 6-phosphate <=> IDP + D-Tagatose 1,6-bisphosphate (R03239, EC 2.7.1.11). Catalysed by 6-phosphofructokinase 1: C2U53_10700, pfkA; 6-phosphofructokinase 2: C2U53_21110.
* myo-Inositol 4-phosphate <=> myo-Inositol. myo-Inositol 4-phosphate + H2O <=> myo-Inositol + Orthophosphate (R01186, EC 3.1.3.25). Catalysed by myo-inositol-1(or 4)-monophosphatase: C2U53_28985.
* Glycerone <=> Glycerone phosphate. Phosphoenolpyruvate + Glycerone <=> Pyruvate + Glycerone phosphate (R01012, EC 2.7.1.121). Catalysed by phosphoenolpyruvate---glycerone phosphotransferase subunit DhaK: C2U53_02035, C2U53_23615; phosphoenolpyruvate---glycerone phosphotransferase subunit DhaL: dhaL (C2U53_02030), dhaL (C2U53_23620); phosphoenolpyruvate---glycerone phosphotransferase subunit DhaM: C2U53_02025, C2U53_23625.
* Glycerone <=> Glycerol. Glycerol + NAD+ <=> Glycerone + NADH + H+ (R01034, EC 1.1.1.6). Catalysed by glycerol dehydrogenase: gldA (C2U53_02040), gldA (C2U53_02055), gldA (C2U53_11035).
* 4-Aminobutyraldehyde <=> 4-Aminobutanoate. 4-Aminobutyraldehyde + NAD+ + H2O <=> 4-Aminobutanoate + NADH + H+ (R02549, EC 1.2.1.19). Catalysed by aminobutyraldehyde dehydrogenase: patD.
* Putrescine <=> N-Acetylputrescine. Acetyl-CoA + Putrescine <=> CoA + N-Acetylputrescine (R01154, EC 2.3.1.57). Catalysed by diamine N-acetyltransferase: C2U53_21900.
* Putrescine <=> 4-Aminobutyraldehyde. Putrescine + 2-Oxoglutarate <=> 4-Aminobutyraldehyde + L-Glutamate (R01155, EC 2.6.1.82). Catalysed by putrescine aminotransferase: ygjG.
* 3,4-Dihydroxymandelaldehyde <=> 3,4-Dihydroxyphenylethyleneglycol. 3,4-Dihydroxyphenylethyleneglycol + NAD+ <=> 3,4-Dihydroxymandelaldehyde + NADH + H+ (R04880, EC 1.1.1.1). Catalysed by S-(hydroxymethyl)glutathione dehydrogenase / alcohol dehydrogenase: C2U53_22605; acetaldehyde dehydrogenase / alcohol dehydrogenase: C2U53_23305; alcohol dehydrogenase: C2U53_08815.
* L-Glutamate 5-semialdehyde <=> L-Glutamate. L-Glutamate 5-semialdehyde + NAD+ + H2O <=> L-Glutamate + NADH + H+ (R00245, EC 1.2.1.88). Catalysed by RHH-type transcriptional regulator, proline utilization regulon repressor / proline dehydrogenase / delta 1-pyrroline-5-carboxylate dehydrogenase: putA.
* 3'-Phosphoadenylyl sulfate <=> Adenylyl sulfate. 3'-Phosphoadenylyl sulfate + H2O <=> Adenylyl sulfate + Orthophosphate (R00508, EC 3.1.3.7). Catalysed by 3'(2'), 5'-bisphosphate nucleotidase: C2U53_12810.
* Galactitol <=> Galactitol 1-phosphate. Galactitol + Protein N(pi)-phospho-L-histidine <=> Galactitol 1-phosphate + Protein histidine (R05570, EC 2.7.1.200). Catalysed by galactitol PTS system EIIA component: C2U53_22540; galactitol PTS system EIIB component: C2U53_22525; galactitol PTS system EIIC component: C2U53_22530.
* D-Galactose <=> D-Tagatose (R13545, EC 5.3.1.4). Catalysed by L-arabinose isomerase: C2U53_04570.
* Lactose <=> alpha-D-Glucose + D-Galactose. Lactose + H2O <=> alpha-D-Glucose + D-Galactose (R01678, EC 3.2.1.23). Catalysed by beta-galactosidase: lacZ (C2U53_15255).
* Raffinose <=> Melibiose. Raffinose + H2O <=> Melibiose + D-Fructose (R02410, EC 3.2.1.26). Catalysed by beta-fructofuranosidase: C2U53_15100.
* Stachyose <=> D-Gal alpha 1->6D-Gal alpha 1->6D-Glucose. Stachyose + H2O <=> D-Gal alpha 1->6D-Gal alpha 1->6D-Glucose + D-Fructose (R03635, EC 3.2.1.26). Catalysed by beta-fructofuranosidase: C2U53_15100.
* sn-Glycerol 3-phosphate <=> Glycerone phosphate. sn-Glycerol 3-phosphate + NAD+ <=> Glycerone phosphate + NADH + H+ (R00842, EC 1.1.1.94). Catalysed by glycerol-3-phosphate dehydrogenase (NAD(P)+): C2U53_08900.
* sn-Glycerol 3-phosphate <=> Glycerone phosphate. sn-Glycerol 3-phosphate + NADP+ <=> Glycerone phosphate + NADPH + H+ (R00844, EC 1.1.1.94). Catalysed by glycerol-3-phosphate dehydrogenase (NAD(P)+): C2U53_08900.
* sn-Glycerol 3-phosphate <=> Glycerol. ATP + Glycerol <=> ADP + sn-Glycerol 3-phosphate (R00847, EC 2.7.1.30). Catalysed by glycerol kinase: glpK (C2U53_10930), C2U53_16450.
* sn-Glycerol 3-phosphate <=> Glycerone phosphate. sn-Glycerol 3-phosphate + FAD <=> Glycerone phosphate + FADH2 (R00848, EC 1.1.5.3). Catalysed by glycerol-3-phosphate dehydrogenase: C2U53_07825, C2U53_27190; glycerol-3-phosphate dehydrogenase subunit B: C2U53_27195; glycerol-3-phosphate dehydrogenase subunit C: glpC (C2U53_27200).
* sn-Glycerol 3-phosphate <=> 1-Acyl-sn-glycerol 3-phosphate. Acyl phosphate + sn-Glycerol 3-phosphate <=> 1-Acyl-sn-glycerol 3-phosphate + Orthophosphate (R12241, EC 2.3.1.275). Catalysed by acyl phosphate:glycerol-3-phosphate acyltransferase: C2U53_05790.
* 1-Organyl-2-lyso-sn-glycero-3-phosphocholine <=> 1-Radyl-2-acyl-sn-glycero-3-phosphocholine. 1-Radyl-2-acyl-sn-glycero-3-phosphocholine + H2O <=> 1-Organyl-2-lyso-sn-glycero-3-phosphocholine + Carboxylate (R07387, EC 3.1.1.4). Catalysed by phospholipase A1/A2: C2U53_10295.
* 1,2-Diacyl-sn-glycerol <=> Phosphatidate. ATP + 1,2-Diacyl-sn-glycerol <=> ADP + Phosphatidate (R02240, EC 2.7.1.107). Catalysed by diacylglycerol kinase (ATP): C2U53_11675.
* N-Acetyl-D-glucosamine 6-phosphate <=> D-Glucosamine 6-phosphate. N-Acetyl-D-glucosamine 6-phosphate + H2O <=> D-Glucosamine 6-phosphate + Acetate (R02059, EC 3.5.1.25). Catalysed by N-acetylglucosamine-6-phosphate deacetylase: C2U53_16900, nagA (C2U53_28260).
* N-Acetyl-D-glucosamine 6-phosphate <=> N-Acetyl-D-mannosamine 6-phosphate (R02087, EC 5.1.3.9). Catalysed by N-acylglucosamine-6-phosphate 2-epimerase: C2U53_06775, C2U53_14925.
* N-Acetyl-D-glucosamine 6-phosphate <=> N-Acetylmuramic acid 6-phosphate. (R)-Lactate + N-Acetyl-D-glucosamine 6-phosphate <=> N-Acetylmuramic acid 6-phosphate + H2O (R08555, EC 4.2.1.126). Catalysed by N-acetylmuramic acid 6-phosphate etherase: murQ (C2U53_29140).
* Phytic acid <=> Inositol 1,2,3,5,6-pentakisphosphate. Phytic acid + H2O <=> Inositol 1,2,3,5,6-pentakisphosphate + Orthophosphate (R03372, EC 3.1.3.26). Catalysed by 4-phytase / acid phosphatase: C2U53_20695.
* 5-Dehydro-4-deoxy-D-glucuronate <=> (4S)-4,6-Dihydroxy-2,5-dioxohexanoate (R04383, EC 5.3.1.17). Catalysed by 4-deoxy-L-threo-5-hexosulose-uronate ketol-isomerase: C2U53_14525.
* 4-Deoxy-L-threo-hex-4-enopyranuronate <=> 5-Dehydro-4-deoxy-D-glucuronate (R13196, EC 4.2.99.25). Catalysed by unsaturated pyranuronate lyase: C2U53_14535.
* Ethanolamine <=> Acetaldehyde. Ethanolamine <=> Acetaldehyde + Ammonia (R00749, EC 4.3.1.7). Catalysed by ethanolamine ammonia-lyase large subunit: C2U53_28550; ethanolamine ammonia-lyase small subunit: C2U53_28545; ethanolamine utilization protein EutA: C2U53_28555.
* CDP-diacylglycerol <=> Phosphatidylglycerophosphate. CDP-diacylglycerol + sn-Glycerol 3-phosphate <=> CMP + Phosphatidylglycerophosphate (R01801, EC 2.7.8.5). Catalysed by CDP-diacylglycerol---glycerol-3-phosphate 3-phosphatidyltransferase: C2U53_25015.
* Phosphatidylglycerophosphate <=> Phosphatidylglycerol. Phosphatidylglycerophosphate + H2O <=> Phosphatidylglycerol + Orthophosphate (R02029, EC 3.1.3.27). Catalysed by phosphatidylglycerophosphatase A: C2U53_15680; phosphatidylglycerophosphatase B: C2U53_23090.
* Cardiolipin <=> Phosphatidylglycerol. 2 Phosphatidylglycerol <=> Cardiolipin + Glycerol (R07390, EC 2.7.8.-). Catalysed by cardiolipin synthase A/B: C2U53_17580, cls (C2U53_23260).
* Cardiolipin <=> Phosphatidylglycerol. Phosphatidylglycerol + Phosphatidylethanolamine <=> Cardiolipin + Ethanolamine (R11062, EC 2.7.8.-). Catalysed by cardiolipin synthase C: C2U53_20245.
* D-Glucose 6-phosphate <=> D-Glucose. ATP + D-Glucose <=> ADP + D-Glucose 6-phosphate (R00299, EC 2.7.1.2). Catalysed by glucokinase: C2U53_28220.
* D-Glucose 6-phosphate <=> D-Fructose 6-phosphate (R00771, EC 5.3.1.9). Catalysed by glucose-6-phosphate isomerase: C2U53_11590; glucose-6-phosphate isomerase, archaeal: C2U53_04755, C2U53_04760.
* Lactosylceramide <=> Glucosylceramide. Lactosylceramide + H2O <=> Glucosylceramide + D-Galactose (R03355, EC 3.2.1.23). Catalysed by beta-galactosidase: lacZ.
* Glutathione <=> Cys-Gly. Glutathione + H2O <=> Cys-Gly + L-Glutamate (R00494, EC 3.4.19.13). Catalysed by gamma-glutamyltranspeptidase / glutathione hydrolase: C2U53_07915.
* Cys-Gly <=> Glycine + L-Cysteine. Cys-Gly + H2O <=> L-Cysteine + Glycine (R00899, EC 3.4.11.1, 3.4.11.2, 3.4.11.23, 3.4.13.-). Catalysed by leucyl aminopeptidase: C2U53_13185, C2U53_28780; aminopeptidase N: C2U53_19365; dipeptidase D: C2U53_03735; PepB aminopeptidase: C2U53_28935.
* Glutathione <=> (5-L-Glutamyl)-L-amino acid. Glutathione + L-Amino acid <=> Cys-Gly + (5-L-Glutamyl)-L-amino acid (R01262, EC 2.3.2.2). Catalysed by gamma-glutamyltranspeptidase / glutathione hydrolase: C2U53_07915.
* Glutathione <=> R-S-Glutathione. RX + Glutathione <=> Halide + R-S-Glutathione (R03522, EC 2.5.1.18). Catalysed by glutathione S-transferase: C2U53_11905, C2U53_18350, C2U53_21640, C2U53_27465.
* R-S-Glutathione <=> R-S-Cysteinylglycine. R-S-Glutathione + H2O <=> R-S-Cysteinylglycine + L-Glutamate (R03916, EC 2.3.2.2). Catalysed by gamma-glutamyltranspeptidase / glutathione hydrolase: C2U53_07915.
* R-S-Cysteinylglycine <=> S-Substituted L-cysteine. R-S-Cysteinylglycine + H2O <=> S-Substituted L-cysteine + Glycine (R04951, EC 3.4.11.1, 3.4.11.2, 3.4.11.23, 3.4.13.-). Catalysed by leucyl aminopeptidase: C2U53_13185, C2U53_28780; aminopeptidase N: C2U53_19365; dipeptidase D: C2U53_03735; PepB aminopeptidase: C2U53_28935.
* Glutathione disulfide <=> Glutathione. 2 Glutathione + NADP+ <=> Glutathione disulfide + NADPH + H+ (R00115, EC 1.8.1.7). Catalysed by glutathione reductase (NADPH): C2U53_08425.
* Glutathione <=> 5-Oxoproline + Cys-Gly. Glutathione <=> Cys-Gly + 5-Oxoproline (R11861, EC 4.3.2.7). Catalysed by glutathione-specific gamma-glutamylcyclotransferase: C2U53_23425.
* Glutathione disulfide <=> Glutathione. Hydrogen peroxide + 2 Glutathione <=> Glutathione disulfide + 2 H2O (R00274, EC 1.11.1.9). Catalysed by glutathione peroxidase: C2U53_21170.
* Tetrathionate <=> Thiosulfate. Tetrathionate + 2 e- <=> 2 Thiosulfate (R10150). Catalysed by tetrathionate reductase subunit A: C2U53_21380; tetrathionate reductase subunit B: C2U53_21390; tetrathionate reductase subunit C: C2U53_21385.
* L-Fucose <=> L-Fuculose (R03163, EC 5.3.1.25, 5.3.1.3). Catalysed by L-fucose/D-arabinose isomerase: fucI (C2U53_14760).
* L-Fuculose <=> L-Fuculose 1-phosphate. ATP + L-Fuculose <=> ADP + L-Fuculose 1-phosphate (R03241, EC 2.7.1.51). Catalysed by L-fuculokinase: C2U53_14755.
* L-Fuculose 1-phosphate <=> Glycerone phosphate. L-Fuculose 1-phosphate <=> Glycerone phosphate + (S)-Lactaldehyde (R02262, EC 4.1.2.17). Catalysed by L-fuculose-phosphate aldolase: fucA.
* (R)-Malate <=> Pyruvate. (R)-Malate + NAD+ <=> Pyruvate + CO2 + NADH + H+ (R00215, EC 1.1.1.83). Catalysed by tartrate dehydrogenase/decarboxylase / D-malate dehydrogenase: C2U53_24070.
* (R,R)-Tartaric acid <=> Oxaloacetate. (R,R)-Tartaric acid <=> Oxaloacetate + H2O (R00339, EC 4.2.1.32). Catalysed by L(+)-tartrate dehydratase alpha subunit: C2U53_06085; L(+)-tartrate dehydratase beta subunit: C2U53_06080.
* 4-Hydroxy-2-oxoglutarate <=> Glyoxylate. 4-Hydroxy-2-oxoglutarate <=> Pyruvate + Glyoxylate (R00470, EC 4.1.3.42). Catalysed by 2-dehydro-3-deoxyphosphogluconate aldolase / (4S)-4-hydroxy-2-oxoglutarate aldolase: C2U53_24330.
* L-Asparagine <=> L-Aspartate. ATP + L-Aspartate + Ammonia <=> AMP + Diphosphate + L-Asparagine (R00483, EC 6.3.1.1). Catalysed by aspartate--ammonia ligase: C2U53_09880.
* L-Asparagine <=> L-Aspartate. L-Asparagine + H2O <=> L-Aspartate + Ammonia (R00485, EC 3.5.1.1). Catalysed by L-asparaginase: C2U53_05170, C2U53_20905; L-asparaginase / beta-aspartyl-peptidase: C2U53_18310.
* L-Asparagine <=> L-Aspartate. ATP + L-Aspartate + L-Glutamine + H2O <=> AMP + Diphosphate + L-Asparagine + L-Glutamate (R00578, EC 6.3.5.4). Catalysed by asparagine synthase (glutamine-hydrolysing): asnB (C2U53_16880).
* ITP <=> IDP. ITP + H2O <=> IDP + Orthophosphate (R00719, EC 3.6.1.73). Catalysed by inosine/xanthosine triphosphatase: yjjX (C2U53_04945).
* ITP <=> IMP. ITP + H2O <=> IMP + Diphosphate (R00720, EC 3.6.1.66). Catalysed by XTP/dITP diphosphohydrolase: C2U53_05155; nucleoside triphosphate diphosphatase: C2U53_14895.
* ITP <=> IDP. ATP + IDP <=> ADP + ITP (R00722, EC 2.7.4.6). Catalysed by nucleoside-diphosphate kinase: C2U53_28910.
* Ethanol <=> Acetaldehyde. Ethanol + NADP+ <=> Acetaldehyde + NADPH + H+ (R00746, EC 1.1.1.2). Catalysed by alcohol/geraniol dehydrogenase (NADP+): C2U53_13235.
* Ethanol <=> Acetaldehyde. Ethanol + NAD+ <=> Acetaldehyde + NADH + H+ (R00754, EC 1.1.1.1). Catalysed by S-(hydroxymethyl)glutathione dehydrogenase / alcohol dehydrogenase: C2U53_22605; alcohol dehydrogenase: C2U53_28565; acetaldehyde dehydrogenase / alcohol dehydrogenase: C2U53_23305; alcohol dehydrogenase: C2U53_08815.
* D-Ribose <=> D-Ribose 5-phosphate. ATP + D-Ribose <=> ADP + D-Ribose 5-phosphate (R01051, EC 2.7.1.15). Catalysed by ribokinase: rbsK (C2U53_09520), C2U53_09925.
* ADP-ribose <=> D-Ribose 5-phosphate. ADP-ribose + H2O <=> AMP + D-Ribose 5-phosphate (R01054, EC 3.6.1.13, 3.6.1.-). Catalysed by ADP-ribose diphosphatase: C2U53_05700; ADP compounds hydrolase: C2U53_07595.
* Butanal <=> Butanoyl-CoA. Butanal + CoA + NAD+ <=> Butanoyl-CoA + NADH + H+ (R01172, EC 1.2.1.10). Catalysed by acetaldehyde dehydrogenase / alcohol dehydrogenase: C2U53_23305.
* 2-Oxosuccinamate <=> Oxaloacetate. 2-Oxosuccinamate + H2O <=> Oxaloacetate + Ammonia (R00348, EC 3.5.1.3). Catalysed by omega-amidase: C2U53_03785.
* Acyl-[acyl-carrier protein] <=> trans-2,3-Dehydroacyl-[acyl-carrier protein]. Acyl-[acyl-carrier protein] + NADP+ <=> trans-2,3-Dehydroacyl-[acyl-carrier protein] + NADPH + H+ (R01404, EC 1.3.1.10). Catalysed by enoyl-[acyl-carrier protein] reductase I: C2U53_23030.
* 1,4-beta-D-Xylan <=> D-Xylose. D-Xylose + 1,4-beta-D-Xylan <=> 1,4-beta-D-Xylan + H2O (R01433, EC 3.2.1.37). Catalysed by xylan 1,4-beta-xylosidase: C2U53_13455.
* D-Xylonate <=> 2-Dehydro-3-deoxy-D-xylonate. D-Xylonate <=> 2-Dehydro-3-deoxy-D-xylonate + H2O (R02429, EC 4.2.1.82). Catalysed by xylonate dehydratase: C2U53_13445, C2U53_19640.
* 2-Dehydro-3-deoxy-D-xylonate <=> Pyruvate. 2-Dehydro-3-deoxy-D-xylonate <=> Pyruvate + Glycolaldehyde (R01782, EC 4.1.2.28). Catalysed by 2-dehydro-3-deoxy-D-pentonate aldolase: C2U53_07840, C2U53_10825, C2U53_19645.
* D-Xylose <=> D-Xylulose (R01432, EC 5.3.1.5). Catalysed by xylose isomerase: xylA.
* Cob(I)alamin <=> Cobamide coenzyme. ATP + Cob(I)alamin <=> Triphosphate + Cobamide coenzyme (R01492, EC 2.5.1.154, 2.5.1.17). Catalysed by cob(I)alamin adenosyltransferase: C2U53_02065; ethanolamine utilization cobalamin adenosyltransferase: C2U53_28595; cob(I)alamin adenosyltransferase: cobO.
* Deoxycytidine <=> dCMP. dCMP + H2O <=> Deoxycytidine + Orthophosphate (R01664, EC 3.1.3.5, 3.1.3.89, 3.1.3.-). Catalysed by 5'-nucleotidase: C2U53_16890; 5'/3'-nucleotidase: C2U53_15050; 5'-nucleotidase: C2U53_14405, C2U53_28040; 5'-deoxynucleotidase: C2U53_27415; pyrimidine 5'-nucleotidase: C2U53_13785; 5'-nucleotidase / UDP-sugar diphosphatase: ushA.
* Butanoic acid <=> Butanoyl-CoA. Butanoyl-CoA + Acetate <=> Butanoic acid + Acetyl-CoA (R01179, EC 2.8.3.8). Catalysed by acetate CoA/acetoacetate CoA-transferase alpha subunit: C2U53_07795, C2U53_27105; acetate CoA/acetoacetate CoA-transferase beta subunit: C2U53_07800, C2U53_27110; acetate CoA-transferase: C2U53_21250.
* Pyridoxal <=> Pyridoxine. Pyridoxine + NADP+ <=> Pyridoxal + NADPH + H+ (R01708, EC 1.1.1.65). Catalysed by pyridoxine 4-dehydrogenase: C2U53_22660.
* Pyridoxal <=> Pyridoxamine. Pyridoxamine + H2O + Oxygen <=> Pyridoxal + Ammonia + Hydrogen peroxide (R01710, EC 1.4.3.5). Catalysed by pyridoxamine 5'-phosphate oxidase: pdxH.
* Pyridoxal <=> Pyridoxine. Pyridoxine + Oxygen <=> Pyridoxal + Hydrogen peroxide (R01711, EC 1.4.3.5). Catalysed by pyridoxamine 5'-phosphate oxidase: pdxH.
* (R)-S-Lactoylglutathione <=> (R)-Lactate. (R)-S-Lactoylglutathione + H2O <=> Glutathione + (R)-Lactate (R01736, EC 3.1.2.6). Catalysed by hydroxyacylglutathione hydrolase: C2U53_03810, C2U53_19025.
* 2-Keto-D-gluconic acid <=> D-Gluconic acid. D-Gluconic acid + NADP+ <=> 2-Keto-D-gluconic acid + NADPH + H+ (R01739, EC 1.1.1.215). Catalysed by glyoxylate/hydroxypyruvate/2-ketogluconate reductase: C2U53_08670.
* O-Acetyl-L-homoserine <=> L-Homoserine. Acetyl-CoA + L-Homoserine <=> CoA + O-Acetyl-L-homoserine (R01776, EC 2.3.1.31). Catalysed by homoserine O-succinyltransferase/O-acetyltransferase: C2U53_11430.
* Quinate <=> 3-Dehydroquinate. Quinate + NAD+ <=> 3-Dehydroquinate + NADH + H+ (R01872, EC 1.1.1.282). Catalysed by quinate/shikimate dehydrogenase: C2U53_21260.
* Glutathionylspermidine <=> Spermidine + Glutathione. ATP + Glutathione + Spermidine <=> ADP + Orthophosphate + Glutathionylspermidine (R01917, EC 6.3.1.8). Catalysed by glutathionylspermidine amidase/synthetase: C2U53_05500.
* Glutathionylspermidine <=> Spermidine + Glutathione. Glutathionylspermidine + H2O <=> Glutathione + Spermidine (R01918, EC 3.5.1.78). Catalysed by glutathionylspermidine amidase/synthetase: C2U53_05500.
* O-Acetyl-L-homoserine <=> L-Homocysteine. O-Acetyl-L-homoserine + Thiosulfate + Thioredoxin + H+ <=> L-Homocysteine + Sulfite + Thioredoxin disulfide + Acetate (R02026). Catalysed by cystathionine gamma-synthase: C2U53_11000.
* Mannitol <=> D-Mannitol 1-phosphate. D-Mannitol 1-phosphate + H2O <=> Mannitol + Orthophosphate (R02167, EC 3.1.3.22). Catalysed by mannitol-1-/sugar-/sorbitol-6-phosphatase: C2U53_27425; mannitol-1-/sugar-/sorbitol-6-/2-deoxyglucose-6-phosphatase: C2U53_21090.
* D-Mannitol 1-phosphate <=> D-Fructose 6-phosphate. D-Mannitol 1-phosphate + NAD+ <=> D-Fructose 6-phosphate + NADH + H+ (R00758, EC 1.1.1.17). Catalysed by mannitol-1-phosphate 5-dehydrogenase: C2U53_08855.
* (S)-Lactaldehyde <=> (S)-Lactate. (S)-Lactaldehyde + NAD+ + H2O <=> (S)-Lactate + NADH + H+ (R01446, EC 1.2.1.22). Catalysed by lactaldehyde dehydrogenase / glycolaldehyde dehydrogenase: C2U53_22630.
* (S)-Lactaldehyde <=> Methylglyoxal. (S)-Lactaldehyde + NAD+ <=> Methylglyoxal + NADH + H+ (R10715, EC 1.1.1.6). Catalysed by glycerol dehydrogenase: gldA.
* Arachidonate <=> Phosphatidylcholine. Phosphatidylcholine + H2O <=> 1-Acyl-sn-glycero-3-phosphocholine + Arachidonate (R01317, EC 3.1.1.4). Catalysed by phospholipase A1/A2: C2U53_10295.
* Nicotinamide-beta-riboside <=> Nicotinamide. Nicotinamide-beta-riboside + Orthophosphate <=> Nicotinamide + alpha-D-Ribose 1-phosphate (R02294, EC 2.4.2.1). Catalysed by purine-nucleoside phosphorylase: C2U53_28385; purine-nucleoside phosphorylase: deoD.
* Nicotinamide-beta-riboside <=> Nicotinamide D-ribonucleotide. Nicotinamide D-ribonucleotide + H2O <=> Nicotinamide-beta-riboside + Orthophosphate (R02323, EC 3.1.3.5). Catalysed by 5'-nucleotidase: C2U53_16890; 5'/3'-nucleotidase: C2U53_15050; 5'-nucleotidase / UDP-sugar diphosphatase: ushA.
* Nicotinamide D-ribonucleotide <=> NAD+. NAD+ + H2O <=> AMP + Nicotinamide D-ribonucleotide (R00103, EC 3.6.1.22, 3.6.1.9). Catalysed by NAD+ diphosphatase: C2U53_11350; nucleoside triphosphate diphosphatase: C2U53_14895.
* Nicotinamide D-ribonucleotide <=> NAD+. ATP + Nicotinamide D-ribonucleotide <=> Diphosphate + NAD+ (R00137, EC 2.7.7.1, 2.7.7.18). Catalysed by nicotinate-nucleotide adenylyltransferase: C2U53_16765; HTH-type transcriptional regulator, transcriptional repressor of NAD biosynthesis genes: C2U53_13865.
* Nicotinamide D-ribonucleotide <=> Nicotinate D-ribonucleotide. Nicotinamide D-ribonucleotide + H2O <=> Nicotinate D-ribonucleotide + Ammonia (R02322, EC 3.5.1.42). Catalysed by nicotinamide-nucleotide amidase: C2U53_03340.
* Nicotinamide-beta-riboside <=> Nicotinamide D-ribonucleotide. ATP + Nicotinamide-beta-riboside <=> ADP + Nicotinamide D-ribonucleotide (R02324, EC 2.7.1.22). Catalysed by HTH-type transcriptional regulator, transcriptional repressor of NAD biosynthesis genes: C2U53_13865.
* Propane-1,2-diol <=> Propanal. Propane-1,2-diol <=> Propanal + H2O (R02376, EC 4.2.1.28). Catalysed by propanediol dehydratase large subunit: pduC (C2U53_26005); propanediol dehydratase medium subunit: pduD (C2U53_26010); propanediol dehydratase small subunit: C2U53_26015.
* Propane-1-ol <=> Propanal. Propane-1-ol + NAD+ <=> Propanal + NADH + H+ (R02377, EC 1.1.1.202). Catalysed by 1,3-propanediol dehydrogenase: C2U53_02075; 1-propanol dehydrogenase: C2U53_26065.
* L-Rhamnose <=> L-Rhamnulose (R02437, EC 5.3.1.14). Catalysed by L-rhamnose isomerase: rhaA (C2U53_10790).
* L-Rhamnulose <=> L-Rhamnulose 1-phosphate. ATP + L-Rhamnulose <=> ADP + L-Rhamnulose 1-phosphate (R03014, EC 2.7.1.5). Catalysed by rhamnulokinase: C2U53_10795.
* L-Rhamnulose 1-phosphate <=> Glycerone phosphate. L-Rhamnulose 1-phosphate <=> Glycerone phosphate + (S)-Lactaldehyde (R02263, EC 4.1.2.19). Catalysed by rhamnulose-1-phosphate aldolase: C2U53_10785.
* L-Rhamnonate <=> 2-Dehydro-3-deoxy-L-rhamnonate. L-Rhamnonate <=> 2-Dehydro-3-deoxy-L-rhamnonate + H2O (R03774, EC 4.2.1.90). Catalysed by L-rhamnonate dehydratase: C2U53_27220.
* 2-Dehydro-3-deoxy-L-rhamnonate <=> (S)-Lactaldehyde. 2-Dehydro-3-deoxy-L-rhamnonate <=> (S)-Lactaldehyde + Pyruvate (R02261, EC 4.1.2.53). Catalysed by 2-dehydro-3-deoxy-L-rhamnonate aldolase: C2U53_27210.
* Deoxycytidine <=> Deoxyuridine. Deoxycytidine + H2O <=> Deoxyuridine + Ammonia (R02485, EC 3.5.4.5). Catalysed by cytidine deaminase: C2U53_26695.
* Deoxyuridine <=> dUMP. ATP + Deoxyuridine <=> ADP + dUMP (R02099, EC 2.7.1.21). Catalysed by thymidine kinase: C2U53_23310.
* Deoxyuridine <=> dUMP. dUMP + H2O <=> Deoxyuridine + Orthophosphate (R02102, EC 3.1.3.5, 3.1.3.89, 3.1.3.-). Catalysed by 5'-nucleotidase: C2U53_16890; 5'/3'-nucleotidase: C2U53_15050; 5'-nucleotidase: C2U53_14405, C2U53_28040; 5'-deoxynucleotidase: C2U53_27415; pyrimidine 5'-nucleotidase: C2U53_13785; 5'-nucleotidase / UDP-sugar diphosphatase: ushA.
* Deoxyuridine <=> Uracil. Deoxyuridine + Orthophosphate <=> Uracil + 2-Deoxy-D-ribose 1-phosphate (R02484, EC 2.4.2.3, 2.4.2.4, 2.4.2.1). Catalysed by uridine phosphorylase: C2U53_10345; thymidine phosphorylase: deoA; purine-nucleoside phosphorylase: C2U53_28385; purine-nucleoside phosphorylase: deoD.

Name of this pathway: Metabolic pathways - Citrobacter sp. CFNIH10
KEGG pathway cir01100
